One subsystem of 28189.7 (emmamglass/PATHGENN), a genome-scale metabolic model of Capnocytophaga cynodegmi: 15 reactions and 15 genes.
The model file names no subsystems; reactions are grouped by the subsystem or pathway that their identifiers have in BiGG, VMH, KEGG or MetaCyc, so a group may be only a fragment of its pathway.
Identifiers like ccyn:CGC48_05220 are KEGG genes, often of other species, which seem to stand in for this genome's matching genes.

- ATP + NAD <-> NADP + ADP + H+ in the cytosol. Rxnbwi-19.X (EC 2.7.1.23), encoded by ccyn:CGC48_05220.
- Iminoaspartate + Glycerone-phosphate -> Quinolinate + 2 H2O + Phosphate + H+ in the cytosol. Quinolinate Synthase (EC 2.5.1.72), encoded by saga:M5M_19155.
- H2O + NAD -> AMP + 2 H+ + Nicotinamide ribonucleotide in the cytosol. NAD diphosphatase (EC 3.6.1.22, 3.6.1.9), encoded by ccyn:CGC48_02370.
- Nicotinamide ribonucleotide + ATP <-> NAD + PPi in the cytosol. Atp:Nicotinamide-Nucleotide Adenylyltransferase, Nucleus (EC 2.7.7.1, 2.7.7.18), encoded by lul:LPB138_12800 or ccyn:CGC48_01590 or vbc:C5Q97_19795.
- N-Ribosylnicotinamide + ATP <-> ADP + H+ + Nicotinamide ribonucleotide in the cytosol. ATP:N-ribosylnicotinamide 5'-phosphotransferase (EC 2.7.1.22), encoded by lul:LPB138_12800.
- H2O + Nicotinamide ribonucleotide <-> Phosphate + N-Ribosylnicotinamide in the cytosol. Nicotinamide ribonucleotide phosphohydrolase (EC 3.1.3.5), encoded by rai:RA0C_0648 or ccyn:CGC48_02380 or ccyn:CGC48_02585 or mlo:mlr3017.
- Phosphate + N-Ribosylnicotinamide <-> Nicotinamide + H+ + Ribose 1-phosphate in the cytosol. N-Ribosylnicotinamide:orthophosphate ribosyltransferase (EC 2.4.2.1), encoded by ccyn:CGC48_09985.
- H2O + Nicotinamide <-> NH3 + Niacin in the cytosol. Nicotinamidase (EC 3.5.1.19, 3.5.1.4), encoded by ccyn:CGC48_03125.
- Nicotinate D-ribonucleoside + Phosphate <-> Niacin + H+ + Ribose 1-phosphate in the cytosol. Nicotinate D-ribonucleoside:orthophosphate ribosyltransferase (EC 2.4.2.1), encoded by ccyn:CGC48_09985.
- PPi + Nicotinate ribonucleotide <-> PRPP + Niacin in the cytosol. Nicotinate Phosphoribosyltransferase (EC 2.4.2.11), encoded by ccyn:CGC48_02505.
- Maleate + NH3 <-> Maleamate + H2O in the cytosol. Maleamate Amidohydrolase (EC 3.5.1.107), encoded by mhua:MCHK_0587.
- Nicotinate ribonucleotide + ATP -> Deamido-NAD + PPi in the cytosol. Atp:Nicotinamide-Nucleotide Adenylyltransferase, Nucleus (EC 2.7.7.1, 2.7.7.18), encoded by lul:LPB138_12800 or ccyn:CGC48_01590 or vbc:C5Q97_19795.
- H2O + Deamido-NAD <-> AMP + 2 H+ + Nicotinate ribonucleotide in the cytosol. Deamino-NAD+ nucleotidohydrolase (EC 3.6.1.22, 3.6.1.9), encoded by ccyn:CGC48_02370.
- H2O + Nicotinate ribonucleotide -> Nicotinate D-ribonucleoside + Phosphate in the cytosol. Nicotinate D-ribonucleotide phosphohydrolase (EC 3.1.3.5), encoded by rai:RA0C_0648 or ccyn:CGC48_02380 or ccyn:CGC48_02585 or mlo:mlr3017.
- ATP + NH3 + Deamido-NAD -> NAD + PPi + AMP + 2 H+ in the cytosol. Nad(+) Synthetase (EC 6.3.1.5, 6.3.5.1), encoded by ccyn:CGC48_05205.

Genes: lul:LPB138_12800, ccyn:CGC48_01590, vbc:C5Q97_19795, rai:RA0C_0648, ccyn:CGC48_02380, ccyn:CGC48_02585, mlo:mlr3017, ccyn:CGC48_05220, ccyn:CGC48_09985, ccyn:CGC48_03125, saga:M5M_19155, ccyn:CGC48_02505, ccyn:CGC48_02370, mhua:MCHK_0587, ccyn:CGC48_05205

Subsystem: Nicotinate and nicotinamide metabolism